Clostridium_difficile_630_SEED_model (csbl/Jenior_CdifficileGENRE_2021): Thiamine metabolism
Organism: Clostridioides difficile 630
7 reactions and 6 genes.
The model file names no subsystems; reactions are grouped by the subsystem or pathway that their identifiers have in BiGG, VMH, KEGG or MetaCyc, so a group may be only a fragment of its pathway.

1. ATP thiamine diphosphotransferase (rxn00440_c0), EC 2.7.6.2
   ATP + Thiamin <-> AMP + TPP + H+  (cytosol_0)
   Genes: fig|272563.8.peg.2698

2. Thiamin hydrolase (rxn01537_c0), EC 3.5.99.2
   H2O + Thiamin -> H+ + Toxopyrimidine + 4-Methyl-5--2-hydroxyethyl-thiazole  (cytosol_0)
   Genes: fig|272563.8.peg.1062

3. ATP:4-amino-5-hydroxymethyl-2-methylpyrimidine 5-phosphotransferase (rxn02484_c0), EC 2.7.1.49
   ATP + Toxopyrimidine <-> ADP + H+ + 4-Amino-5-phosphomethyl-2-methylpyrimidine  (cytosol_0)
   Genes: fig|272563.8.peg.1676

4. ATP:4-amino-2-methyl-5-phosphomethylpyrimidine phosphotransferase (rxn03108_c0), EC 2.7.4.7
   ATP + H+ + 4-Amino-5-phosphomethyl-2-methylpyrimidine <-> ADP + 4-Amino-2-methyl-5-diphosphomethylpyrimidine  (cytosol_0)
   Genes: fig|272563.8.peg.1676

5. 2 methyl 4 amino 5 hydroxymethylpyrimidine diphosphate 4 methyl 5 2 phosphoethyl thiazole 2 methyl 4 aminopyridine 5 methenyltransferase (rxn02305_c0), EC 2.5.1.3
   4-Methyl-5--2-phosphoethyl-thiazole + 4-Amino-2-methyl-5-diphosphomethylpyrimidine <-> PPi + Thiamine phosphate  (cytosol_0)
   Genes: fig|272563.8.peg.1678

6. ATP:4-methyl-5-(2-hydroxyethyl)-thiazole 2-phosphotransferase (rxn03075_c0), EC 2.7.1.50
   ATP + 4-Methyl-5--2-hydroxyethyl-thiazole <-> ADP + H+ + 4-Methyl-5--2-phosphoethyl-thiazole  (cytosol_0)
   Genes: fig|272563.8.peg.1677

7. 1-Deoxy-D-xylulose-5-phosphate pyruvate-lyase (carboxylating) (rxn03909_c0), EC 2.2.1.7
   Pyruvate + H+ + Glyceraldehyde3-phosphate -> CO2 + 1-deoxy-D-xylulose5-phosphate  (cytosol_0)
   Genes: fig|272563.8.peg.1266